Pathway: Metabolic pathways - Salmonella enterica subsp. enterica serovar Gallinarum/pullorum RKS5078 (part 4 of 10)
KEGG pathway sel01100
Organism: Salmonella enterica subsp. enterica serovar Gallinarum/pullorum RKS5078 (Prokaryotes > Bacteria > Enterobacteria > Salmonella)
Genes are placed on KEGG's reference pathway by orthology. The organism may not use every step.

Tryptophan biosynthesis, chorismate => tryptophan (module M00023, complete in this genome):
Step 4: 1-(2-Carboxyphenylamino)-1-deoxy-D-ribulose 5-phosphate <=> Indoleglycerol phosphate. 1-(2-Carboxyphenylamino)-1-deoxy-D-ribulose 5-phosphate <=> Indoleglycerol phosphate + CO2 + H2O (R03508, EC 4.1.1.48). Catalysed by indole-3-glycerol phosphate synthase / phosphoribosylanthranilate isomerase: trpC.
Step 5: Indoleglycerol phosphate <=> L-Tryptophan. L-Serine + Indoleglycerol phosphate <=> L-Tryptophan + D-Glyceraldehyde 3-phosphate + H2O (R02722, EC 4.2.1.20). Catalysed by tryptophan synthase alpha chain: trpA (SPUL_1540); tryptophan synthase beta chain: trpB (SPUL_1539).

De novo pyrimidine biosynthesis, glutamine (+ PRPP) => UMP (module M00051, complete in this genome):
Step 1: L-Glutamine <=> Carbamoyl phosphate. 2 ATP + L-Glutamine + HCO3- + H2O <=> 2 ADP + Orthophosphate + L-Glutamate + Carbamoyl phosphate (R00575, EC 6.3.5.5). Catalysed by carbamoyl-phosphate synthase large subunit: carB (SPUL_0072); carbamoyl-phosphate synthase small subunit: carA (SPUL_0071).
Step 2: Carbamoyl phosphate <=> N-Carbamoyl-L-aspartate. Carbamoyl phosphate + L-Aspartate <=> Orthophosphate + N-Carbamoyl-L-aspartate (R01397, EC 2.1.3.2). Catalysed by aspartate carbamoyltransferase catalytic subunit: pyrB (SPUL_4435); aspartate carbamoyltransferase regulatory subunit: pyrI (SPUL_4434).
Step 3: N-Carbamoyl-L-aspartate <=> (S)-Dihydroorotate. (S)-Dihydroorotate + H2O <=> N-Carbamoyl-L-aspartate (R01993, EC 3.5.2.3). Catalysed by dihydroorotase: pyrC (SPUL_0963), SPUL_4418.
Step 4: (S)-Dihydroorotate <=> Orotate. (S)-Dihydroorotate + Quinone <=> Orotate + Hydroquinone (R01868, EC 1.3.5.2). Catalysed by dihydroorotate dehydrogenase: pyrD (SPUL_1997).
Step 5: Orotate + 5-Phospho-alpha-D-ribose 1-diphosphate <=> Orotidine 5'-phosphate. Orotidine 5'-phosphate + Diphosphate <=> Orotate + 5-Phospho-alpha-D-ribose 1-diphosphate (R01870, EC 2.4.2.10). Catalysed by orotate phosphoribosyltransferase: pyrE (SPUL_3831).
Step 6: Orotidine 5'-phosphate <=> UMP. Orotidine 5'-phosphate <=> UMP + CO2 (R00965, EC 4.1.1.23). Catalysed by orotidine-5'-phosphate decarboxylase: pyrF (SPUL_1517).

Glyoxylate cycle (module M00012, complete in this genome):
Step 1: Acetyl-CoA + Oxaloacetate <=> Citrate. Reaction R00351 (gltA, prpC), as in step 1 of module M00009.
Step 2: Citrate <=> cis-Aconitate. Reaction R01325 (acnA, acnB), as in step 2 of module M00009.
Step 3: cis-Aconitate <=> Isocitrate. Reaction R01900 (acnA, acnB), as in step 2 of module M00009.
Step 4: Isocitrate <=> Glyoxylate. Isocitrate <=> Succinate + Glyoxylate (R00479, EC 4.1.3.1). Catalysed by isocitrate/methylisocitrate lyase: aceA.
Step 5: Acetyl-CoA + Glyoxylate <=> (S)-Malate. (S)-Malate + CoA <=> Acetyl-CoA + H2O + Glyoxylate (R00472, EC 2.3.3.9). Catalysed by malate synthase: aceB (SPUL_4188).
Step 6: (S)-Malate <=> Oxaloacetate. Reaction R00342 (mdh), as in step 10 of module M00009.

Und-P-alpha-L-Ara4N biosynthesis, UDP-Glc => UDP-L-Ara4FN => Und-P-alpha-L-Ara4N (module M00761, complete in this genome):
Step 1: UDP-glucose <=> UDP-glucuronate. UDP-glucose + H2O + 2 NAD+ <=> UDP-glucuronate + 2 NADH + 2 H+ (R00286, EC 1.1.1.22). Catalysed by UDPglucose 6-dehydrogenase: udg (SPUL_0818).
Step 2: UDP-glucuronate <=> UDP-L-Ara4O. UDP-glucuronate + NAD+ <=> UDP-L-Ara4O + CO2 + NADH + H+ (R07658, EC 1.1.1.305). Catalysed by UDP-4-amino-4-deoxy-L-arabinose formyltransferase / UDP-glucuronic acid dehydrogenase (UDP-4-keto-hexauronic acid decarboxylating): yfbG (SPUL_0591).
Step 3: UDP-L-Ara4O <=> UDP-L-Ara4N. UDP-L-Ara4O + L-Glutamate <=> UDP-L-Ara4N + 2-Oxoglutarate (R07659, EC 2.6.1.87). Catalysed by UDP-4-amino-4-deoxy-L-arabinose-oxoglutarate aminotransferase: yfbE (SPUL_0593).
Step 4: UDP-L-Ara4N <=> UDP-L-Ara4FN. 10-Formyltetrahydrofolate + UDP-L-Ara4N <=> Tetrahydrofolate + UDP-L-Ara4FN (R07660, EC 2.1.2.13). Catalysed by UDP-4-amino-4-deoxy-L-arabinose formyltransferase / UDP-glucuronic acid dehydrogenase (UDP-4-keto-hexauronic acid decarboxylating): yfbG.
Step 5: UDP-L-Ara4FN <=> Undecaprenyl phosphate alpha-L-Ara4FN. UDP-L-Ara4FN + di-trans,poly-cis-Undecaprenyl phosphate <=> Undecaprenyl phosphate alpha-L-Ara4FN + UDP (R07661, EC 2.4.2.53). Catalysed by undecaprenyl-phosphate 4-deoxy-4-formamido-L-arabinose transferase: pmrF (SPUL_0592).
Step 6: Undecaprenyl phosphate alpha-L-Ara4FN <=> Undecaprenyl phosphate alpha-L-Ara4N. Undecaprenyl phosphate alpha-L-Ara4FN + H2O <=> Undecaprenyl phosphate alpha-L-Ara4N + Formate (R07662, EC 3.5.1.-). Catalysed by undecaprenyl phosphate-alpha-L-ara4FN deformylase: SPUL_0590.

Pyrimidine deoxyribonucleotide biosynthesis, UDP => dTTP (module M00938, complete in this genome):
Step 1: UDP <=> dUDP. Reaction R02018 (nrdA, nrdE, nrdB, nrdF), as in step 7 of module M00053.
Step 2: dUDP <=> dUTP. Reaction R02331 (ndk), as in step 8 of module M00053.
Step 3: dUTP <=> dUMP. dUTP + H2O <=> dUMP + Diphosphate (R02100, EC 3.6.1.23). Catalysed by dUTP diphosphatase: dut (SPUL_3833).
Step 4: dUMP <=> dTMP. dUMP + 5,10-Methylenetetrahydrofolate <=> Dihydrofolate + dTMP (R02101, EC 2.1.1.45). Catalysed by thymidylate synthase: thyA (SPUL_3010).
Step 5: dTMP <=> dTDP. ATP + dTMP <=> ADP + dTDP (R02094, EC 2.7.4.9). Catalysed by dTMP kinase: tmk (SPUL_1001).
Step 6: dTDP <=> dTTP. ATP + dTDP <=> ADP + dTTP (R02093, EC 2.7.4.6). Catalysed by nucleoside-diphosphate kinase: ndk.

CDP-Tyv biosynthesis, Glc-1P => CDP-Par => CDP-Tyv (module M01029, complete in this genome):
Step 1: D-Glucose 1-phosphate <=> CDP-glucose. CTP + D-Glucose 1-phosphate <=> Diphosphate + CDP-glucose (R00956, EC 2.7.7.33). Catalysed by glucose-1-phosphate cytidylyltransferase: rfbF (SPUL_0805).
Step 2: CDP-glucose <=> CDP-4-dehydro-6-deoxy-D-glucose. CDP-glucose <=> CDP-4-dehydro-6-deoxy-D-glucose + H2O (R02426, EC 4.2.1.45). Catalysed by CDP-glucose 4,6-dehydratase: rfbG (SPUL_0806).
Step 3: CDP-4-dehydro-6-deoxy-D-glucose <=> CDP-4-dehydro-3,6-dideoxy-D-glucose. CDP-4-dehydro-3,6-dideoxy-D-glucose + NAD+ + H2O <=> CDP-4-dehydro-6-deoxy-D-glucose + NADH + H+ (R03391, EC 1.17.1.1). Catalysed by CDP-4-dehydro-6-deoxyglucose reductase, E3: SPUL_0804; CDP-4-dehydro-6-deoxyglucose reductase, E1: rfbH (SPUL_0807). Alternatively: CDP-4-dehydro-3,6-dideoxy-D-glucose + NADP+ + H2O <=> CDP-4-dehydro-6-deoxy-D-glucose + NADPH + H+ (R03392, EC 1.17.1.1). Catalysed by CDP-4-dehydro-6-deoxyglucose reductase, E3: SPUL_0804; CDP-4-dehydro-6-deoxyglucose reductase, E1: rfbH.
Step 4: CDP-4-dehydro-3,6-dideoxy-D-glucose <=> CDP-3,6-dideoxy-D-glucose. CDP-3,6-dideoxy-D-glucose + NADP+ <=> CDP-4-dehydro-3,6-dideoxy-D-glucose + NADPH + H+ (R04265, EC 1.1.1.342). Catalysed by CDP-paratose synthetase: rfbS (SPUL_0808).
Step 5: CDP-3,6-dideoxy-D-glucose <=> CDP-3,6-dideoxy-D-mannose (R04266, EC 5.1.3.10). Catalysed by CDP-paratose 2-epimerase: rfbE (SPUL_0809).

Ornithine biosynthesis, glutamate => ornithine (module M00028, complete in this genome):
Step 1: L-Glutamate <=> N-Acetyl-L-glutamate. Acetyl-CoA + L-Glutamate <=> CoA + N-Acetyl-L-glutamate (R00259, EC 2.3.1.1). Catalysed by amino-acid N-acetyltransferase: argA (SPUL_3000).
Step 2: N-Acetyl-L-glutamate <=> N-Acetyl-L-glutamate 5-phosphate. ATP + N-Acetyl-L-glutamate <=> ADP + N-Acetyl-L-glutamate 5-phosphate (R02649, EC 2.7.2.8). Catalysed by acetylglutamate kinase: argB (SPUL_3535).
Step 3: N-Acetyl-L-glutamate 5-phosphate <=> N-Acetyl-L-glutamate 5-semialdehyde. N-Acetyl-L-glutamate 5-semialdehyde + Orthophosphate + NADP+ <=> N-Acetyl-L-glutamate 5-phosphate + NADPH + H+ (R03443, EC 1.2.1.38). Catalysed by N-acetyl-gamma-glutamyl-phosphate reductase: argC (SPUL_3536).
Step 4: N-Acetyl-L-glutamate 5-semialdehyde <=> N-Acetylornithine. N-Acetylornithine + 2-Oxoglutarate <=> N-Acetyl-L-glutamate 5-semialdehyde + L-Glutamate (R02283, EC 2.6.1.11). Catalysed by acetylornithine/N-succinyldiaminopimelate aminotransferase: argD.
Step 5: N-Acetylornithine <=> L-Ornithine. N-Acetylornithine + H2O <=> Acetate + L-Ornithine (R00669, EC 3.5.1.16). Catalysed by acetylornithine deacetylase: argE (SPUL_3537).

Guanine ribonucleotide biosynthesis, IMP => GDP,GTP (module M00050, complete in this genome):
Step 1: IMP <=> Xanthosine 5'-phosphate. IMP + NAD+ + H2O <=> Xanthosine 5'-phosphate + NADH + H+ (R01130, EC 1.1.1.205). Catalysed by IMP dehydrogenase: guaB (SPUL_0369).
Step 2: Xanthosine 5'-phosphate <=> GMP. ATP + Xanthosine 5'-phosphate + Ammonia <=> AMP + Diphosphate + GMP (R01230, EC 6.3.5.2). Catalysed by GMP synthase (glutamine-hydrolysing): guaA (SPUL_0370), yfeJ (SPUL_0444). Alternatively: ATP + Xanthosine 5'-phosphate + L-Glutamine + H2O <=> AMP + Diphosphate + GMP + L-Glutamate (R01231, EC 6.3.5.2). Catalysed by GMP synthase (glutamine-hydrolysing): guaA, yfeJ.
Step 3: GMP <=> GDP. ATP + GMP <=> ADP + GDP (R00332, EC 2.7.4.8). Catalysed by guanylate kinase: gmk (SPUL_3823).
Step 4: GDP <=> GTP. ATP + GDP <=> ADP + GTP (R00330, EC 2.7.4.6). Catalysed by nucleoside-diphosphate kinase: ndk.

Pyrimidine ribonucleotide biosynthesis, UMP => UDP/UTP,CDP/CTP (module M00052, complete in this genome):
Step 1: UMP <=> UDP. ATP + UMP <=> ADP + UDP (R00158, EC 2.7.4.22). Catalysed by uridylate kinase: pyrH (SPUL_0237).
Step 2: UDP <=> UTP. ATP + UDP <=> ADP + UTP (R00156, EC 2.7.4.6). Catalysed by nucleoside-diphosphate kinase: ndk.
Step 3: UTP <=> CTP. ATP + UTP + Ammonia <=> ADP + Orthophosphate + CTP (R00571, EC 6.3.4.2). Catalysed by CTP synthase: pyrG (SPUL_2955). Alternatively: ATP + UTP + L-Glutamine + H2O <=> ADP + Orthophosphate + CTP + L-Glutamate (R00573, EC 6.3.4.2). Catalysed by CTP synthase: pyrG.
Step 4: CTP <=> CDP. ATP + CDP <=> ADP + CTP (R00570, EC 2.7.4.6). Catalysed by nucleoside-diphosphate kinase: ndk.

Glucuronate degradation, glucuronate => pyruvate + glyceraldehyde-3P (module M00061, complete in this genome):
Step 1: D-Glucuronate <=> D-Fructuronate (R01482, EC 5.3.1.12). Catalysed by glucuronate isomerase: SPUL_3143.
Step 2: D-Fructuronate <=> D-Mannonate. D-Mannonate + NAD+ <=> D-Fructuronate + NADH + H+ (R02454, EC 1.1.1.57). Catalysed by fructuronate reductase: ydfI (SPUL_1325), SPUL_3142.
Step 3: D-Mannonate <=> 2-Dehydro-3-deoxy-D-gluconate. D-Mannonate <=> 2-Dehydro-3-deoxy-D-gluconate + H2O (R05606, EC 4.2.1.8). Catalysed by mannonate dehydratase: SPUL_3141; mannonate dehydratase: rspA (SPUL_1321), SPUL_1431.
Step 4: 2-Dehydro-3-deoxy-D-gluconate <=> 2-Dehydro-3-deoxy-6-phospho-D-gluconate. ATP + 2-Dehydro-3-deoxy-D-gluconate <=> ADP + 2-Dehydro-3-deoxy-6-phospho-D-gluconate (R01541, EC 2.7.1.45). Catalysed by 2-dehydro-3-deoxygluconokinase: kdgK (SPUL_3960).
Step 5: 2-Dehydro-3-deoxy-6-phospho-D-gluconate <=> Pyruvate + D-Glyceraldehyde 3-phosphate. 2-Dehydro-3-deoxy-6-phospho-D-gluconate <=> D-Glyceraldehyde 3-phosphate + Pyruvate (R05605, EC 4.1.2.14). Catalysed by 2-dehydro-3-deoxyphosphogluconate aldolase / (4S)-4-hydroxy-2-oxoglutarate aldolase: eda (SPUL_1768); 2-dehydro-3-deoxy-phosphogluconate aldolase: SPUL_3795.

ADP-LDmanHep biosynthesis, sedoheptulose-7P => ADP-LDmanHep (module M00064, complete in this genome):
Step 1: Sedoheptulose 7-phosphate <=> D-glycero-beta-D-manno-Heptose 7-phosphate (R05645, EC 5.3.1.28). Catalysed by D-sedoheptulose 7-phosphate isomerase: ghmA (SPUL_2663).
Step 2: D-glycero-beta-D-manno-Heptose 7-phosphate <=> D-glycero-beta-D-manno-Heptose 1,7-bisphosphate. ATP + D-glycero-beta-D-manno-Heptose 7-phosphate <=> ADP + D-glycero-beta-D-manno-Heptose 1,7-bisphosphate (R05646, EC 2.7.1.167). Catalysed by D-beta-D-heptose 7-phosphate kinase / D-beta-D-heptose 1-phosphate adenosyltransferase: rfaE (SPUL_3213).
Step 3: D-glycero-beta-D-manno-Heptose 1,7-bisphosphate <=> D-glycero-beta-D-manno-Heptose 1-phosphate. D-glycero-beta-D-manno-Heptose 1,7-bisphosphate + H2O <=> D-glycero-beta-D-manno-Heptose 1-phosphate + Orthophosphate (R05647, EC 3.1.3.82). Catalysed by D-glycero-D-manno-heptose 1,7-bisphosphate phosphatase: SPUL_0268.
Step 4: D-glycero-beta-D-manno-Heptose 1-phosphate <=> ADP-D-glycero-beta-D-manno-heptose. ATP + D-glycero-beta-D-manno-Heptose 1-phosphate <=> Diphosphate + ADP-D-glycero-beta-D-manno-heptose (R05644, EC 2.7.7.70). Catalysed by D-beta-D-heptose 7-phosphate kinase / D-beta-D-heptose 1-phosphate adenosyltransferase: rfaE.
Step 5: ADP-D-glycero-beta-D-manno-heptose <=> ADP-L-glycero-beta-D-manno-heptose (R05176, EC 5.1.3.20). Catalysed by ADP-L-glycero-D-manno-heptose 6-epimerase: rfaD (SPUL_3854).

NAD biosynthesis, aspartate => quinolinate => NAD (module M00115, complete in this genome):
Step 1: L-Aspartate <=> Iminoaspartate. L-Aspartate + Oxygen <=> Iminoaspartate + Hydrogen peroxide (R00481, EC 1.4.3.16). Catalysed by L-aspartate oxidase: nadB (SPUL_0285).
Step 2: Iminoaspartate <=> Quinolinate. Quinolinate + 2 H2O + Orthophosphate <=> Iminoaspartate + Glycerone phosphate (R04292, EC 2.5.1.72). Catalysed by quinolinate synthase: nadA (SPUL_2220).
Step 3: Quinolinate <=> Nicotinate D-ribonucleotide. Nicotinate D-ribonucleotide + Diphosphate + CO2 <=> Quinolinate + 5-Phospho-alpha-D-ribose 1-diphosphate (R03348, EC 2.4.2.19). Catalysed by nicotinate-nucleotide pyrophosphorylase (carboxylating): nadC (SPUL_0155).
Step 4: Nicotinate D-ribonucleotide <=> Deamino-NAD+. ATP + Nicotinate D-ribonucleotide <=> Diphosphate + Deamino-NAD+ (R03005, EC 2.7.7.1, 2.7.7.18). Catalysed by nicotinate-nucleotide adenylyltransferase: SPUL_2315; HTH-type transcriptional regulator, transcriptional repressor of NAD biosynthesis genes: nadR (SPUL_4568).
Step 5: Deamino-NAD+ <=> NAD+. ATP + Deamino-NAD+ + Ammonia <=> AMP + Diphosphate + NAD+ (R00189, EC 6.3.1.5). Catalysed by NAD+ synthase: nadE (SPUL_1126).

Pantothenate biosynthesis, valine/L-aspartate => pantothenate (module M00119, complete in this genome):
Step 1: L-Valine <=> 3-Methyl-2-oxobutanoic acid. Reaction R01214 (ilvE), as in step 5 of module M00019.
Step 2: 3-Methyl-2-oxobutanoic acid <=> 2-Dehydropantoate. 5,10-Methylenetetrahydrofolate + 3-Methyl-2-oxobutanoic acid + H2O <=> Tetrahydrofolate + 2-Dehydropantoate (R01226, EC 2.1.2.11). Catalysed by 3-methyl-2-oxobutanoate hydroxymethyltransferase: panB (SPUL_0198).
Step 3: 2-Dehydropantoate <=> (R)-Pantoate. (R)-Pantoate + NADP+ <=> 2-Dehydropantoate + NADPH + H+ (R02472, EC 1.1.1.169). Catalysed by 2-dehydropantoate 2-reductase: SPUL_0300, apbA (SPUL_2533).
Step 4: New starting compound: L-Aspartate <=> beta-Alanine. L-Aspartate <=> beta-Alanine + CO2 (R00489, EC 4.1.1.11). Catalysed by aspartate 1-decarboxylase: panD (SPUL_0196).
Step 5: (R)-Pantoate + beta-Alanine <=> Pantothenate. ATP + (R)-Pantoate + beta-Alanine <=> AMP + Diphosphate + Pantothenate (R02473, EC 6.3.2.1). Catalysed by pantoate--beta-alanine ligase: panC (SPUL_0197).

Coenzyme A biosynthesis, pantothenate => CoA (module M00120, complete in this genome):
Step 1: Pantothenate <=> D-4'-Phosphopantothenate. ATP + Pantothenate <=> ADP + D-4'-Phosphopantothenate (R03018, EC 2.7.1.33). Catalysed by type I pantothenate kinase: coaA (SPUL_3442).
Step 2: D-4'-Phosphopantothenate <=> (R)-4'-Phosphopantothenoyl-L-cysteine. CTP + D-4'-Phosphopantothenate + L-Cysteine <=> CMP + Diphosphate + (R)-4'-Phosphopantothenoyl-L-cysteine (R04231, EC 6.3.2.5). Catalysed by phosphopantothenoylcysteine decarboxylase / phosphopantothenate---cysteine ligase: SPUL_3834.
Step 3: (R)-4'-Phosphopantothenoyl-L-cysteine <=> Pantetheine 4'-phosphate. (R)-4'-Phosphopantothenoyl-L-cysteine <=> Pantetheine 4'-phosphate + CO2 (R03269, EC 4.1.1.36). Catalysed by phosphopantothenoylcysteine decarboxylase / phosphopantothenate---cysteine ligase: SPUL_3834.
Step 4: Pantetheine 4'-phosphate <=> Dephospho-CoA. ATP + Pantetheine 4'-phosphate <=> Diphosphate + Dephospho-CoA (R03035, EC 2.7.7.3). Catalysed by pantetheine-phosphate adenylyltransferase: kdtB (SPUL_3839).
Step 5: Dephospho-CoA <=> CoA. ATP + Dephospho-CoA <=> ADP + CoA (R00130, EC 2.7.1.24). Catalysed by dephospho-CoA kinase: SPUL_0150.

Biotin biosynthesis, pimeloyl-ACP/CoA => biotin (module M00123, complete in this genome):
Step 1: Pimeloyl-[acyl-carrier protein] <=> 8-Amino-7-oxononanoate. Pimeloyl-[acyl-carrier protein] + L-Alanine <=> 8-Amino-7-oxononanoate + Acyl-carrier protein + CO2 (R10124, EC 2.3.1.47). Catalysed by 8-amino-7-oxononanoate synthase: bioF (SPUL_2181).
Step 2: New starting compound: Pimeloyl-CoA <=> 8-Amino-7-oxononanoate. Pimeloyl-CoA + L-Alanine <=> 8-Amino-7-oxononanoate + CoA + CO2 (R03210, EC 2.3.1.47). Catalysed by 8-amino-7-oxononanoate synthase: bioF.
Step 3: 8-Amino-7-oxononanoate <=> 7,8-Diaminononanoate. S-Adenosyl-L-methionine + 8-Amino-7-oxononanoate <=> S-Adenosyl-4-methylthio-2-oxobutanoate + 7,8-Diaminononanoate (R03231, EC 2.6.1.62). Catalysed by adenosylmethionine---8-amino-7-oxononanoate aminotransferase: bioA (SPUL_2183).
Step 4: 7,8-Diaminononanoate <=> Dethiobiotin. ATP + 7,8-Diaminononanoate + CO2 <=> ADP + Orthophosphate + Dethiobiotin (R03182, EC 6.3.3.3). Catalysed by dethiobiotin synthetase: ynfK (SPUL_1305), bioD (SPUL_2179).
Step 5: Dethiobiotin <=> Biotin. Dethiobiotin + Sulfur donor + 2 S-Adenosyl-L-methionine + 2 e- + 2 H+ <=> Biotin + 2 L-Methionine + 2 5'-Deoxyadenosine (R01078, EC 2.8.1.6). Catalysed by biotin synthase: bioB (SPUL_2182).

Homoprotocatechuate degradation, homoprotocatechuate => 2-oxohept-3-enedioate (module M00533, complete in this genome):
Step 1: 3,4-Dihydroxyphenylacetate <=> 2-Hydroxy-5-carboxymethylmuconate semialdehyde. 3,4-Dihydroxyphenylacetate + Oxygen <=> 2-Hydroxy-5-carboxymethylmuconate semialdehyde (R03303, EC 1.13.11.15). Catalysed by 3,4-dihydroxyphenylacetate 2,3-dioxygenase: hpaD (SPUL_1954).
Step 2: 2-Hydroxy-5-carboxymethylmuconate semialdehyde <=> 5-Carboxymethyl-2-hydroxymuconate. 2-Hydroxy-5-carboxymethylmuconate semialdehyde + NAD+ + H2O <=> 5-Carboxymethyl-2-hydroxymuconate + NADH + H+ (R04418, EC 1.2.1.60). Catalysed by 5-carboxymethyl-2-hydroxymuconic-semialdehyde dehydrogenase: hpaE (SPUL_1955).
Step 3: 5-Carboxymethyl-2-hydroxymuconate <=> 5-Carboxy-2-oxohept-3-enedioate (R04379, EC 5.3.3.10). Catalysed by 5-carboxymethyl-2-hydroxymuconate isomerase: hpaF (SPUL_1953).
Step 4: 5-Carboxy-2-oxohept-3-enedioate <=> 2-Hydroxyhepta-2,4-dienedioate. 5-Carboxy-2-oxohept-3-enedioate <=> 2-Hydroxyhepta-2,4-dienedioate + CO2 (R04380, EC 4.1.1.68). Catalysed by 5-oxopent-3-ene-1,2,5-tricarboxylate decarboxylase / 2-hydroxyhepta-2,4-diene-1,7-dioate isomerase: hpaG (SPUL_1956).
Step 5: 2-Hydroxyhepta-2,4-dienedioate <=> 2-Oxohept-3-enedioate. 2-Oxohept-3-enedioate <=> 2-Hydroxyhepta-2,4-dienedioate (R04134, EC 5.3.3.-). Catalysed by 5-oxopent-3-ene-1,2,5-tricarboxylate decarboxylase / 2-hydroxyhepta-2,4-diene-1,7-dioate isomerase: hpaG.

Ascorbate degradation, ascorbate => D-xylulose-5P (module M00550, complete in this genome):
Step 1: Ascorbate <=> L-Ascorbate 6-phosphate. Protein N(pi)-phospho-L-histidine + Ascorbate <=> Protein histidine + L-Ascorbate 6-phosphate (R07671, EC 2.7.1.194). Catalysed by ascorbate PTS system EIIA or EIIAB component: SPUL_0543, ptxA (SPUL_4375); ascorbate PTS system EIIB component: SPUL_0544, SPUL_2083, sgaB (SPUL_4374); ascorbate PTS system EIIC component: SPUL_2084, sgaT (SPUL_4373).
Step 2: L-Ascorbate 6-phosphate <=> 3-Dehydro-L-gulonate 6-phosphate. L-Ascorbate 6-phosphate + H2O <=> 3-Dehydro-L-gulonate 6-phosphate (R07677, EC 3.1.1.-). Catalysed by L-ascorbate 6-phosphate lactonase: SPUL_4372.
Step 3: 3-Dehydro-L-gulonate 6-phosphate <=> L-Xylulose 5-phosphate. 3-Dehydro-L-gulonate 6-phosphate + H+ <=> L-Xylulose 5-phosphate + CO2 (R07125, EC 4.1.1.85). Catalysed by 3-dehydro-L-gulonate-6-phosphate decarboxylase: sgbH (SPUL_3890), sgaH (SPUL_4376).
Step 4: L-Xylulose 5-phosphate <=> L-Ribulose 5-phosphate. L-Ribulose 5-phosphate <=> L-Xylulose 5-phosphate (R03244, EC 5.1.3.22). Catalysed by L-ribulose-5-phosphate 3-epimerase: sgbU (SPUL_3889), SPUL_4377.
Step 5: L-Ribulose 5-phosphate <=> D-Xylulose 5-phosphate (R05850, EC 5.1.3.4). Catalysed by L-ribulose-5-phosphate 4-epimerase: araD (SPUL_0106), sgbE (SPUL_3888), sgaE (SPUL_4378).

Galactonate degradation, De Ley-Doudoroff pathway, galactonate => glycerate-3P (module M00552, complete in this genome):
Step 1: D-Galactonate <=> 2-Dehydro-3-deoxy-D-galactonate. D-Galactonate <=> 2-Dehydro-3-deoxy-D-galactonate + H2O (R03033, EC 4.2.1.6). Catalysed by galactonate dehydratase: dgoA (SPUL_3739).
Step 2: 2-Dehydro-3-deoxy-D-galactonate <=> 2-Dehydro-3-deoxy-6-phospho-D-galactonate. ATP + 2-Dehydro-3-deoxy-D-galactonate <=> ADP + 2-Dehydro-3-deoxy-6-phospho-D-galactonate (R03387, EC 2.7.1.58). Catalysed by 2-dehydro-3-deoxygalactonokinase: dgoK (SPUL_3737).
Step 3: 2-Dehydro-3-deoxy-6-phospho-D-galactonate <=> D-Glyceraldehyde 3-phosphate. 2-Dehydro-3-deoxy-6-phospho-D-galactonate <=> Pyruvate + D-Glyceraldehyde 3-phosphate (R01064, EC 4.1.2.21). Catalysed by 2-dehydro-3-deoxyphosphogalactonate aldolase: SPUL_3738.
Step 4: D-Glyceraldehyde 3-phosphate <=> 3-Phospho-D-glyceroyl phosphate. Reaction R01061 (gapA), as in step 6 of module M00001.
Step 5: 3-Phospho-D-glyceroyl phosphate <=> 3-Phospho-D-glycerate. Reaction R01512 (pgk), as in step 7 of module M00001.

Dissimilatory nitrate reduction, nitrate => ammonia (module M00530, complete in this genome):
Step 1: Nitrate <=> Nitrite. Nitrite + Acceptor + H2O <=> Nitrate + Reduced acceptor (R00798, EC 1.7.99.-). Catalysed by nitrate reductase / nitrite oxidoreductase, alpha subunit: narG (SPUL_1576); nitrate reductase / nitrite oxidoreductase, beta subunit: narY (SPUL_1388), narH (SPUL_1575); nitrate reductase gamma subunit: narV (SPUL_1390), narI (SPUL_1573); nitrate reductase (cytochrome): napA (SPUL_0632); nitrate reductase (cytochrome), electron transfer subunit: napB (SPUL_0635). Alternatively: Nitrate + Hydroquinone <=> Nitrite + Quinone + H2O (R09497, EC 1.7.5.1). Catalysed by nitrate reductase / nitrite oxidoreductase, alpha subunit: narG; nitrate reductase / nitrite oxidoreductase, beta subunit: narY, narH; nitrate reductase gamma subunit: narV, narI. Alternatively: 2 Ferrocytochrome + Nitrate <=> 2 Ferricytochrome + Nitrite + H2O (R03071, EC 1.9.6.1). Catalysed by nitrate reductase (cytochrome): napA.
Step 2: Nitrite <=> Ammonia. Ammonia + 3 NAD+ + 2 H2O <=> Nitrite + 3 NADH + 3 H+ (R00787, EC 1.7.1.15). Catalysed by nitrite reductase (NADH) large subunit: nirB (SPUL_4106); nitrite reductase (NADH) small subunit: nirD (SPUL_4105). Alternatively: Ammonia + 2 H2O + 6 Ferricytochrome c <=> Nitrite + 6 Ferrocytochrome c + 6 H+ (R05712, EC 1.7.2.2). Catalysed by nitrite reductase (cytochrome c-552): nrfA (SPUL_4268).

Molybdenum cofactor biosynthesis, GTP => molybdenum cofactor (module M00880, complete in this genome):
Step 1: GTP <=> (8S)-3',8-Cyclo-7,8-dihydroguanosine 5'-triphosphate. GTP + S-Adenosyl-L-methionine + Reduced acceptor <=> (8S)-3',8-Cyclo-7,8-dihydroguanosine 5'-triphosphate + 5'-Deoxyadenosine + L-Methionine + Acceptor (R09394, EC 4.1.99.22). Catalysed by GTP 3',8-cyclase: moaA (SPUL_2174).
Step 2: (8S)-3',8-Cyclo-7,8-dihydroguanosine 5'-triphosphate <=> Precursor Z. (8S)-3',8-Cyclo-7,8-dihydroguanosine 5'-triphosphate + H2O <=> Precursor Z + Diphosphate (R11372, EC 4.6.1.17). Catalysed by cyclic pyranopterin monophosphate synthase: moaC (SPUL_2172).
Step 3: Precursor Z <=> Molybdopterin. Precursor Z + 2 Thiocarboxy-[sulfur-carrier protein] <=> Molybdopterin + 2 Sulfur-carrier protein (R09395, EC 2.8.1.12). Catalysed by molybdopterin synthase catalytic subunit: moaE (SPUL_2170).
Step 4: Molybdopterin <=> Adenylated molybdopterin. ATP + Molybdopterin <=> Diphosphate + Adenylated molybdopterin (R09726, EC 2.7.7.75). Catalysed by molybdopterin adenylyltransferase: moaB (SPUL_2173); molybdopterin adenylyltransferase: mog (SPUL_0008).
Step 5: Adenylated molybdopterin <=> Molybdoenzyme molybdenum cofactor. Adenylated molybdopterin + Molybdate <=> Molybdoenzyme molybdenum cofactor + AMP + H2O (R09735, EC 2.10.1.1). Catalysed by molybdopterin molybdotransferase: moeA (SPUL_2125).

Adenine ribonucleotide biosynthesis, IMP => ADP,ATP (module M00049, complete in this genome):
Step 1: IMP <=> N6-(1,2-Dicarboxyethyl)-AMP. GTP + IMP + L-Aspartate <=> GDP + Orthophosphate + N6-(1,2-Dicarboxyethyl)-AMP (R01135, EC 6.3.4.4). Catalysed by adenylosuccinate synthase: purA (SPUL_4356).
Step 2: N6-(1,2-Dicarboxyethyl)-AMP <=> AMP. N6-(1,2-Dicarboxyethyl)-AMP <=> Fumarate + AMP (R01083, EC 4.3.2.2). Catalysed by adenylosuccinate lyase: purB.
Step 3: AMP <=> ADP. ATP + AMP <=> 2 ADP (R00127, EC 2.7.4.3). Catalysed by adenylate kinase: adk (SPUL_2474).
Step 4: ADP <=> ATP. ATP + NDP <=> ADP + Nucleoside triphosphate (R00331, EC 2.7.4.6). Catalysed by nucleoside-diphosphate kinase: ndk.

Polyamine biosynthesis, arginine => agmatine => putrescine => spermidine (module M00133, complete in this genome):
Step 1: L-Arginine <=> Agmatine. L-Arginine <=> Agmatine + CO2 (R00566, EC 4.1.1.19). Catalysed by arginine decarboxylase: adi (SPUL_4288); arginine decarboxylase: speA (SPUL_3089).
Step 2: Agmatine <=> Putrescine. Agmatine + H2O <=> Putrescine + Urea (R01157, EC 3.5.3.11). Catalysed by agmatinase: speB (SPUL_3080).
Step 3: New starting compound: S-Adenosyl-L-methionine <=> S-Adenosylmethioninamine. S-Adenosyl-L-methionine + H+ <=> S-Adenosylmethioninamine + CO2 (R00178, EC 4.1.1.50). Catalysed by S-adenosylmethionine decarboxylase: speD (SPUL_0181).
Step 4: S-Adenosylmethioninamine + Putrescine <=> Spermidine. S-Adenosylmethioninamine + Putrescine <=> 5'-Methylthioadenosine + Spermidine (R01920, EC 2.5.1.16). Catalysed by spermidine synthase: speE (SPUL_0182).

CMP-KDO biosynthesis, ribulose-5P => CMP-KDO (module M00063, complete in this genome):
Step 1: D-Ribulose 5-phosphate <=> D-Arabinose 5-phosphate. D-Arabinose 5-phosphate <=> D-Ribulose 5-phosphate (R01530, EC 5.3.1.13). Catalysed by arabinose-5-phosphate isomerase: SPUL_3325.
Step 2: D-Arabinose 5-phosphate <=> 3-Deoxy-D-manno-octulosonate 8-phosphate. 3-Deoxy-D-manno-octulosonate 8-phosphate + Orthophosphate <=> Phosphoenolpyruvate + D-Arabinose 5-phosphate + H2O (R03254, EC 2.5.1.55). Catalysed by 2-dehydro-3-deoxyphosphooctonate aldolase (KDO 8-P synthase): kdsA (SPUL_1584).
Step 3: 3-Deoxy-D-manno-octulosonate 8-phosphate <=> 3-Deoxy-D-manno-octulosonate. 3-Deoxy-D-manno-octulosonate 8-phosphate + H2O <=> 3-Deoxy-D-manno-octulosonate + Orthophosphate (R03350, EC 3.1.3.45). Catalysed by 3-deoxy-D-manno-octulosonate 8-phosphate phosphatase (KDO 8-P phosphatase): SPUL_3326.
Step 4: 3-Deoxy-D-manno-octulosonate <=> CMP-3-deoxy-D-manno-octulosonate. CTP + 3-Deoxy-D-manno-octulosonate <=> Diphosphate + CMP-3-deoxy-D-manno-octulosonate (R03351, EC 2.7.7.38). Catalysed by 3-deoxy-manno-octulosonate cytidylyltransferase (CMP-KDO synthetase): kdsB (SPUL_2019).

Histidine degradation, histidine => N-formiminoglutamate => glutamate (module M00045, complete in this genome):
Step 1: L-Histidine <=> Urocanate. L-Histidine <=> Urocanate + Ammonia (R01168, EC 4.3.1.3). Catalysed by histidine ammonia-lyase: hutH (SPUL_2185).
Step 2: Urocanate <=> 4-Imidazolone-5-propanoate. 4-Imidazolone-5-propanoate <=> Urocanate + H2O (R02914, EC 4.2.1.49). Catalysed by urocanate hydratase: SPUL_2186.
Step 3: 4-Imidazolone-5-propanoate <=> N-Formimino-L-glutamate. 4-Imidazolone-5-propanoate + H2O <=> N-Formimino-L-glutamate (R02288, EC 3.5.2.7). Catalysed by imidazolonepropionase: hutI (SPUL_2189).
Step 4: N-Formimino-L-glutamate <=> N-Formyl-L-glutamate. Reaction R02286. No gene is listed for this step.
Step 5: N-Formyl-L-glutamate <=> L-Glutamate. Reaction R00525. No gene is listed for this step.
* Alternative to steps 4-5: N-Formimino-L-glutamate <=> L-Glutamate. N-Formimino-L-glutamate + H2O <=> L-Glutamate + Formamide (R02285, EC 3.5.3.8). Catalysed by formiminoglutamase: hutG (SPUL_2188).

Assimilatory sulfate reduction, sulfate => H2S (module M00176, complete in this genome):
Step 1: Sulfate <=> Adenylyl sulfate. ATP + Sulfate <=> Diphosphate + Adenylyl sulfate (R00529, EC 2.7.7.4). Catalysed by sulfate adenylyltransferase subunit 1: cysN (SPUL_2933); sulfate adenylyltransferase subunit 2: cysD (SPUL_2934).
Step 2: Adenylyl sulfate <=> 3'-Phosphoadenylyl sulfate. ATP + Adenylyl sulfate <=> ADP + 3'-Phosphoadenylyl sulfate (R00509, EC 2.7.1.25). Catalysed by adenylylsulfate kinase: cysC (SPUL_2932).
Step 3: 3'-Phosphoadenylyl sulfate <=> Sulfite. Thioredoxin + 3'-Phosphoadenylyl sulfate <=> Thioredoxin disulfide + Sulfite + Adenosine 3',5'-bisphosphate (R02021, EC 1.8.4.8). Catalysed by phosphoadenosine phosphosulfate reductase: cysH (SPUL_2945).
Step 4: Sulfite <=> Hydrogen sulfide. Hydrogen sulfide + 3 NADP+ + 3 H2O <=> Sulfite + 3 NADPH + 3 H+ (R00858, EC 1.8.1.2). Catalysed by sulfite reductase (NADPH) flavoprotein alpha-component: cysJ (SPUL_2947); sulfite reductase (NADPH) hemoprotein beta-component: cysI (SPUL_2946); anaerobic sulfite reductase subunit C: asrC (SPUL_0325); anaerobic sulfite reductase subunit B: asrB (SPUL_0326).

Glycine cleavage system (module M00621, complete in this genome):
Step 1: Glycine + Lipoylprotein <=> [Protein]-S8-aminomethyldihydrolipoyllysine + CO2 (R03425, EC 1.4.4.2). Catalysed by glycine cleavage system P protein (glycine dehydrogenase): gcvP (SPUL_3053).
